Pseudomonas_E_qingdaonensis_S29_bc29_testmultiplegenomes (TheMEMOLab/SalmonMicrobialGenomeAtlas_SMGA): genome-scale metabolic model of an organism or community that the file does not name
File Pseudomonas_E_qingdaonensis_S29_bc29_testmultiplegenomes.mat in the GitHub repository TheMEMOLab/SalmonMicrobialGenomeAtlas_SMGA.
Created by DEMETER, Molecular Systems Physiology group

The model has 1457 reactions, 1277 metabolites and 1479 genes. Metabolites by compartment: cytosol 1137, extracellular space 140.

Subsystems (reactions, genes):
- Transport, extracellular: 164, 247
- Glycerophospholipid metabolism: 163, 26
- Exchange/demand reaction: 147, 140
- Fatty acid synthesis: 120, 44
- Nucleotide interconversion: 66, 52
- Cell wall biosynthesis: 42, 35
- Arginine and proline metabolism: 38, 63
- Valine, leucine, and isoleucine metabolism: 36, 48
- Lipopolysaccharide biosynthesis: 30, 18
- Glycolysis/gluconeogenesis: 28, 54
- Vitamin B12 metabolism: 27, 26
- Methionine and cysteine metabolism: 26, 51
- Glycine, serine, alanine, and threonine metabolism: 25, 56
- Phenylalanine metabolism: 24, 54
- Fatty acid oxidation: 22, 18
- Citric acid cycle: 21, 38
- Folate metabolism: 21, 25
- Pyruvate metabolism: 20, 48
- NAD metabolism: 20, 28
- Reactions with no subsystem: 20, 55
- Ubiquinone and other terpenoid-quinone biosynthesis: 19, 9
- Peptide metabolism: 18, 5
- Pentose phosphate pathway: 18, 25
- Tyrosine metabolism: 17, 34
- Glyoxylate and dicarboxylate metabolism: 17, 43
- Pyrimidine catabolism: 16, 17
- Histidine metabolism: 15, 35
- Purine synthesis: 14, 16
- Lysine metabolism: 14, 20
- Vitamin B6 metabolism: 13, 11
- Tryptophan metabolism: 13, 20
- CoA synthesis: 12, 10
- Vitamin B2 metabolism: 12, 17
- Terpenoid backbone biosynthesis: 12, 9
- Starch and sucrose metabolism: 11, 9
- Butanoate metabolism: 10, 40
- Glutamate metabolism: 10, 45
- Heme synthesis: 10, 17
- Alanine and aspartate metabolism: 9, 31
- Thiamine metabolism: 9, 11
- Pyrimidine synthesis: 9, 16
- Glutathione metabolism: 8, 16
- Purine catabolism: 8, 16
- Propanoate metabolism: 8, 21
- Sulfur metabolism: 8, 22
- Benzoate degradation: 7, 15
- Urea cycle: 7, 25
- Aminosugar metabolism: 7, 12
- Fructose and mannose metabolism: 7, 10
- Biotin metabolism: 6, 6
- Pentose and glucuronate interconversions: 4, 11
- Beta-alanine metabolism: 4, 15
- Nucleotide salvage pathway: 4, 4
- Unassigned: 4, 11
- Methane metabolism: 3, 3
- Oxidative phosphorylation: 3, 3
- Nitrogen metabolism: 3, 2
- Cholesterol metabolism: 3, 2
- Inositol phosphate metabolism: 3, 2
- ROS detoxification: 3, 7
- Nucleotide sugar metabolism: 2, 2
- Galactose metabolism: 2, 6
- Tetrahydrobiopterin metabolism: 2, 3
- Others: 2, 5
- Selenoamino acid metabolism: 2, 4
- Phosphonate and phosphinate metabolism: 1, 1
- Aminobenzoate degradation: 1, 4
- Ascorbate and aldarate metabolism: 1, 1
- Miscellaneous: 1, 3
- Geraniol degradation: 1, 1
- Biosynthesis of siderophore group nonribosomal peptides: 1, 3
- Aminophosphonate metabolism: 1, 2
- Lipoate metabolism: 1, 1
- CoA catabolism: 1, 1